One subsystem of Pantoea.dispersa_8_model (LanCong07/maize), a genome-scale metabolic model of Pantoea dispersa: 3 reactions and 1 gene.
The model file names no subsystems; reactions are grouped by the subsystem or pathway that their identifiers have in BiGG, VMH, KEGG or MetaCyc, so a group may be only a fragment of its pathway.

1. Acyl-CoA dehydrogenase (hexanoyl-CoA), EC 1.3.1.44
   H+ + Trans-Hex-2-enoyl-CoA + NADH <-> Hexanoyl-CoA (n-C6:0CoA) + NAD+  (cytosol)
   Genes: bin2_SPAdes_re_assembly_contigs_fa_29

2. Acyl-CoA dehydrogenase (octanoyl-CoA), EC 1.3.99.3
   NAD+ + Octanoyl-CoA (n-C8:0CoA) <-> H+ + NADH + Trans-Oct-2-enoyl-CoA  (cytosol)
   Genes: bin2_SPAdes_re_assembly_contigs_fa_29

3. Acyl-CoA dehydrogenase (tetradecanoyl-CoA), EC 1.3.99.3
   NAD+ + Tetradecanoyl-CoA (n-C14:0CoA) <-> H+ + NADH + Trans-Tetradec-2-enoyl-CoA  (cytosol)
   Genes: bin2_SPAdes_re_assembly_contigs_fa_29

Subsystem: Fatty Acid Degradation